LPL_RA2 (Devlin-Moyer/macaw), a genome-scale metabolic model of Lactiplantibacillus plantarum WCFS1: subsystems with one or two reactions

Valine, leucine and isoleucine biosynthesis
1. pyruvate:pyruvate acetaldehydetransferase (decarboxylating);, EC 2.2.1.6
   CO2 + (S)-2-Acetolactate ⇌ 2 Pyruvate  (system)
   Genes: lp_1005
2. pyruvate:2-oxobutanoate acetaldehydetransferase (decarboxylating), EC 2.2.1.6
   Pyruvate + 2-Oxobutanoate ⇌ CO2 + (S)-2-Aceto-2-hydroxybutanoate  (system)
   Genes: lp_1005

Sulfur metabolism
1. 3'-phospho-5'-adenylyl sulfate 3'-phosphohydrolase, EC 3.1.3.7
   H2O + 3'-Phosphoadenylyl sulfate ⇌ Orthophosphate + Adenylyl sulfate  (system)
   Genes: lp_2279 or lp_1380
2. L-homocysteine hydrogen-sulfide-lyase (deaminating; 2-oxobutanoate-forming), EC 4.4.1.2
   H2O + L-Homocysteine → Ammonia + 2-Oxobutanoate + Hydrogen sulfide  (system)
   Genes: lp_0255 or lp_2634

Microbial metabolism in diverse environments
1. methanol:hydrogen-peroxide oxidoreductase, EC 1.11.1.6, 1.11.1.7, 1.11.1.21
   Hydrogen peroxide + Methanol ⇌ 2 H2O + Formaldehyde  (system)
   Genes: lp_3578

Steroid biosynthesis
1. farnesyl-diphosphate:farnesyl-diphosphate farnesyltransferase, EC 2.5.1.21, 2.5.1.96, 2.5.1.103
   2 trans,trans-Farnesyl diphosphate ⇌ Diphosphate + Presqualene diphosphate  (system)
   Genes: lp_3263

Zeatin biosynthesis
1. delta2-isopentenyl-diphosphate:tRNA isopentenyltransferase, EC 2.5.1.75
   tRNA + Dimethylallyl diphosphate ⇌ Diphosphate + tRNA containing 6-isopentenyladenosine  (system)
   Genes: lp_1579

Biosynthesis of amino acids
1. L-histidinol:NAD+ oxidoreductase, EC 1.1.1.23
   H2O + 2 NAD+ + L-Histidinol → 2 NADH + 2 H+ + L-Histidine  (system)
   Genes: lp_2559

Toluene degradation
1. Benzyl alcohol:NAD+ oxidoreductase, EC 1.1.1.90
   NAD+ + Benzyl alcohol ⇌ NADH + H+ + Benzaldehyde  (system)
   Genes: lp_3054

Synthesis and degradation of ketone bodies
1. acetyl-CoA:acetoacetyl-CoA C-acetyltransferase (thioester-hydrolysing, carboxymethyl-forming), EC 2.3.3.10
   CoA + (S)-3-Hydroxy-3-methylglutaryl-CoA ⇌ H2O + Acetyl-CoA + Acetoacetyl-CoA  (system)
   Genes: lp_2067

Fatty acid degradation
1. rubredoxin:NAD+ oxidoreductase, EC 1.18.1.1, 1.18.1.3, 1.18.1.4
   NAD+ + H+ + 2 Reduced rubredoxin ⇌ NADH + 2 Oxidized rubredoxin  (system)
   Genes: lp_1925 or lp_3572 or lp_2544 or lp_1941 or lp_0760 or lp_1445

Retinol metabolism
1. retinol:NAD+ oxidoreductase, EC 1.1.1.1, 1.1.1.105
   NAD+ + Retinol ⇌ NADH + H+ + Retinal  (system)
   Genes: lp_1665 or lp_0082 or lp_1939 or lp_0111

Ascorbate and aldarate metabolism
1. D-Glucuronolactone:NAD+ oxidoreductase, EC 1.2.1.3
   2 H2O + NAD+ + D-Glucuronolactone ⇌ NADH + H+ + D-Glucarate  (system)
   Genes: lp_0047
2. rxn07486, EC 2.7.1.194
   Ascorbate + Protein N(pi)-phospho-L-histidine ⇌ Protein histidine + L-Ascorbate 6-phosphate  (system)
   Genes: lp_3136 or lp_3540

Aminobenzoate degradation
1. 4-Nitrophenyl phosphate phosphohydrolase, EC 3.1.3.1, 3.1.3.2, 3.1.3.41
   H2O + 4-Nitrophenyl phosphate ⇌ Orthophosphate + 4-Nitrophenol  (system)
   Genes: lp_2235

Sphingolipid metabolism
1. beta-D-Galactosyl-1,4-beta-D-glucosylceramide galactohydrolase, EC 3.2.1.23
   H2O + beta-D-Galactosyl-(1->4)-beta-D-glucosyl-(1<->1)-ceramide ⇌ D-Galactose + beta-D-Glucosyl-(1<->1)-ceramide  (system)
   Genes: lp_3483
2. Digalactosylceramide galactohydrolase, EC 3.2.1.22
   H2O + Digalactosylceramide → D-Galactose + Galactosylceramide  (system)
   Genes: lp_3485

Geraniol degradation
1. geranoyl-CoA:carbon-dioxide ligase (ADP-forming), EC 6.4.1.5
   ATP + HCO3- + Geranoyl-CoA → ADP + Orthophosphate + 3-(4-Methylpent-3-en-1-yl)pent-2-enedioyl-CoA  (system)
   Genes: lp_1678 or lp_0590

Penicillin and cephalosporin biosynthesis
1. L-2-aminohexanedioate:L-cysteine:L-valine ligase (AMP-forming, valine-inverting), EC 6.3.2.26
   H2O + 3 ATP + L-Cysteine + L-Valine + L-2-Aminoadipate ⇌ 3 Diphosphate + 3 AMP + delta-(L-2-Aminoadipyl)-L-cysteinyl-D-valine  (system)
   Genes: lp_0578
2. Penicillin hydrolase, EC 3.5.2.6
   H2O + Penicillin ⇌ Penicilloic acid  (system)
   Genes: lp_2341

Vitamin B6 metabolism
1. O-Phospho-4-hydroxy-L-threonine:2-oxoglutarate aminotransferase, EC 2.6.1.52
   2-Oxoglutarate + O-Phospho-4-hydroxy-L-threonine ⇌ L-Glutamate + 2-Oxo-3-hydroxy-4-phosphobutanoate  (system)
   Genes: lp_0204
2. O-Phospho-4-hydroxy-L-threonine phospho-lyase (adding water), EC 4.2.3.1
   H2O + O-Phospho-4-hydroxy-L-threonine → Orthophosphate + 4-Hydroxy-L-threonine  (system)
   Genes: lp_2758

Glycosphingolipid biosynthesis - globo and isoglobo series
1. R05961, EC 3.2.1.22, 3.2.1.47
   H2O + Globotriaosylceramide ⇌ D-Galactose + Lactosylceramide  (system)
   Genes: lp_3485

Limonene and pinene degradation
1. Aldehyde:NAD+ oxidoreductase, EC 1.2.1.3
   H2O + NAD+ + Perillyl aldehyde → NADH + H+ + Perillic acid  (system)
   Genes: lp_0047

Biosynthesis of ansamycins
1. sedoheptulose-7-phosphate:D-glyceraldehyde-3-phosphate glycolaldehydetransferase;, EC 2.2.1.1
   D-Ribose 5-phosphate + Aminofructose 6-phosphate ⇌ Sedoheptulose 7-phosphate + Iminoerythrose 4-phosphate  (system)
   Genes: lp_3538 or lp_1083 or lp_3135

Naphthalene degradation
1. 1-hydroxymethylnaphthalene:NAD+ oxidoreductase, EC 1.1.1.1
   NAD+ + 1-Hydroxymethylnaphthalene ⇌ NADH + H+ + 1-Naphthaldehyde  (system)
   Genes: lp_1665 or lp_0082 or lp_1939 or lp_0111 or lp_3051 or lp_3662 or lp_0329
2. (2-naphthyl)methanol:NAD+ oxidoreductase, EC 1.1.1.1
   NAD+ + (2-Naphthyl)methanol ⇌ NADH + H+ + 2-Naphthaldehyde  (system)
   Genes: lp_1665 or lp_0082 or lp_1939 or lp_0111 or lp_3051 or lp_3662 or lp_0329

Metabolism of xenobiotics by cytochrome P450
1. Chloral:NAD(P)+ oxidoreductase, EC 1.2.1.5
   NAD+ + Chloral hydrate → NADH + H+ + Trichloroacetate  (system)
   Genes: lp_0047
2. trichloroethanol:NAD+ oxidoreductase, EC 1.1.1.1
   NADH + H+ + Chloral hydrate → H2O + NAD+ + Trichloroethanol  (system)
   Genes: lp_1665 or lp_0082 or lp_1939 or lp_0111

Biosynthesis of siderophore group nonribosomal peptides
1. 2,3-dihydroxybenzoate:L-serine ligase, EC 6.3.2.14
   6 ATP + 3 L-Serine + 3 2,3-Dihydroxybenzoate ⇌ 6 Diphosphate + 6 AMP + Enterochelin  (system)
   Genes: lp_0578 or lp_0581

Biosynthesis of unsaturated fatty acids
1. rxn07573, EC 1.1.1.330
   NADPH + H+ + 3-Oxostearoyl-CoA → NADP+ + 3-Hydroxyoctadecanoyl-CoA  (system)
   Genes: lp_1674 or lp_3033 or lp_3045 or lp_3500 or lp_2764 or lp_3110 or lp_3026 or lp_0159

Insect hormone biosynthesis
1. farnesal:NAD+ oxidoreductase, EC 1.2.1.3
   H2O + NAD+ + 2-trans,6-trans-Farnesal → NADH + H+ + Farnesoic acid  (system)
   Genes: lp_0047

Biosynthesis of secondary metabolites
1. 2-Oxoglutarate dehydrogenase complex, EC 1.2.4.2, 1.8.1.4, 2.3.1.61
   NAD+ + CoA + 2-Oxoglutarate → NADH + CO2 + H+ + Succinyl-CoA  (system)
   Genes: lp_2151 or lp_1822 or lp_0369 or lp_3267 or lp_1253 or lp_2152

Steroid degradation
1. androstenedione:acceptor Delta1-oxidoreductase, EC 1.3.99.4
   Acceptor + Androstenedione ⇌ Reduced acceptor + Androsta-1,4-diene-3,17-dione  (system)
   Genes: lp_0952

Biosynthesis of antibiotics
1. L-dihydroanticapsin:NAD+ oxidoreductase, EC 1.1.1.385
   NAD+ + L-Dihydroanticapsin ⇌ NADH + H+ + L-Anticapsin  (system)
   Genes: lp_1674 or lp_3033 or lp_3500 or lp_2764

Biosynthesis of enediyne antibiotics
1. (S)-beta-tyrosine:[peptidyl-carrier protein] ligase (AMP-forming), EC 6.2.1.-
   ATP + Peptidyl-carrier protein + (S)-beta-Tyrosine ⇌ Diphosphate + AMP + (S)-beta-Tyrosyl-[pcp]  (system)
   Genes: lp_0578